Cardiolipin Biosynthesis CL(22:5(4Z,7Z,10Z,13Z,16Z)/16:1(9Z)/22:5(7Z,10Z,13Z,16Z,19Z)/22:6(4Z,7Z,10Z,13Z,16Z,19Z)) (SMP0080060, PW081076)

Organism: Bos taurus
Category: Metabolic

Description
Cardiolipin (CL) is an important component of the inner mitochondrial membrane where it constitutes about 20% of the total lipid composition. It is essential for the optimal function of numerous enzymes that are involved in mitochondrial energy metabolism. (Wikipedia) Cardiolipin biosynthesis occurs mainly in the mitochondria, but there also exists an alternative synthesis route for CDP-diacylglycerol that takes place in the endoplasmic reticulum. This second route may supplement this pathway. All membrane-localized enzymes are coloured dark green in the image. First, dihydroxyacetone phosphate (or glycerone phosphate) from glycolysis is used by the cytosolic enzyme glycerol-3-phosphate dehydrogenase [NAD(+)] to synthesize sn-glycerol 3-phosphate. Second, the mitochondrial outer membrane enzyme glycerol-3-phosphate acyltransferase esterifies an acyl-group to the sn-1 position of sn-glycerol 3-phosphate to form 1-acyl-sn-glycerol 3-phosphate (lysophosphatidic acid or LPA). Third, the enzyme 1-acyl-sn-glycerol-3-phosphate acyltransferase converts LPA into phosphatidic acid (PA or 1,2-diacyl-sn-glycerol 3-phosphate) by esterifying an acyl-group to the sn-2 position of the glycerol backbone. PA is then transferred to the inner mitochondrial membrane to continue cardiolipin synthesis. Fourth, magnesium-dependent phosphatidate cytidylyltransferase catalyzes the conversion of PA into CDP-diacylglycerol. Fifth, CDP-diacylglycerol--glycerol-3-phosphate 3-phosphatidyltransferase synthesizes phosphatidylglycerophosphate (PGP). Sixth, phosphatidylglycerophosphatase and protein-tyrosine phosphatase dephosphorylates PGP to form phosphatidylglycerol (PG). Last, cardiolipin synthase catalyzes the synthesis of cardiolipin by transferring a phosphatidyl group from a second CDP-diacylglycerol to PG. It requires a divalent metal cation cofactor.

Steps
1. NADH + Dihydroxyacetone phosphate + Hydrogen Ion => NAD + Glycerol 3-phosphate; catalysed by Glycerol-3-phosphate dehydrogenase [NAD(+)], cytoplasmic (GPD1)
2. Osbondoyl-CoA + Glycerol 3-phosphate => Coenzyme A + LPA(22:5(4Z,7Z,10Z,13Z,16Z)/0:0); catalysed by Dihydroxyacetone phosphate acyltransferase (GNPAT)
3. LPA(22:5(4Z,7Z,10Z,13Z,16Z)/0:0) + Palmitoleyl-CoA => Coenzyme A + PA(22:5(4Z,7Z,10Z,13Z,16Z)/16:1(9Z)); catalysed by 1-acyl-sn-glycerol-3-phosphate acyltransferase delta (AGPAT4)
4. Transport: PA(22:5(4Z,7Z,10Z,13Z,16Z)/16:1(9Z)) [Mitochondrial Outer Membrane] => PA(22:5(4Z,7Z,10Z,13Z,16Z)/16:1(9Z)) [Mitochondrial Inner Membrane]
5. Cytidine triphosphate + PA(22:5(4Z,7Z,10Z,13Z,16Z)/16:1(9Z)) => CDP-DG(22:5(4Z,7Z,10Z,13Z,16Z)/16:1(9Z)) + Pyrophosphate; catalysed by Phosphatidate cytidylyltransferase 2 (CDS2); EC 2.7.7.41
6. CDP-DG(22:5(4Z,7Z,10Z,13Z,16Z)/16:1(9Z)) + Glycerol 3-phosphate => Cytidine monophosphate + PGP(22:5(4Z,7Z,10Z,13Z,16Z)/16:1(9Z)); catalysed by CDP-diacylglycerol--glycerol-3-phosphate 3-phosphatidyltransferase, mitochondrial (PGS1); EC 2.7.8.5
7. Water + PGP(22:5(4Z,7Z,10Z,13Z,16Z)/16:1(9Z)) => PG(22:5(4Z,7Z,10Z,13Z,16Z)/16:1(9Z)) + Phosphate; catalysed by Protein tyrosine phosphatase, mitochondrial 1 (PTPMT1)
8. PG(22:5(4Z,7Z,10Z,13Z,16Z)/16:1(9Z)) + CDP-DG(22:5(7Z,10Z,13Z,16Z,19Z)/22:6(4Z,7Z,10Z,13Z,16Z,19Z)) => Cytidine monophosphate + CL(22:5(4Z,7Z,10Z,13Z,16Z)/16:1(9Z)/22:5(7Z,10Z,13Z,16Z,19Z)/22:6(4Z,7Z,10Z,13Z,16Z,19Z)); catalysed by CRLS1 protein (CRLS1)

Linked pathways
Glycolysis via Dihydroxyacetone phosphate

Proteins
Glycerol-3-phosphate dehydrogenase [NAD(+)], cytoplasmic (GPD1, Q5EA88); Phosphatidate cytidylyltransferase 2 (CDS2, A0JNC1); Dihydroxyacetone phosphate acyltransferase (GNPAT, A4IF87); CDP-diacylglycerol--glycerol-3-phosphate 3-phosphatidyltransferase, mitochondrial (PGS1, Q2KJ28); CRLS1 protein (CRLS1, A5PJS7); Protein tyrosine phosphatase, mitochondrial 1 (PTPMT1, Q2NKZ7); 1-acyl-sn-glycerol-3-phosphate acyltransferase delta (AGPAT4, Q5E9R2)

Metabolites
CDP-DG(22:5(4Z,7Z,10Z,13Z,16Z)/16:1(9Z)); CDP-DG(22:5(7Z,10Z,13Z,16Z,19Z)/22:6(4Z,7Z,10Z,13Z,16Z,19Z)); CL(22:5(4Z,7Z,10Z,13Z,16Z)/16:1(9Z)/22:5(7Z,10Z,13Z,16Z,19Z)/22:6(4Z,7Z,10Z,13Z,16Z,19Z)); Coenzyme A; Cytidine monophosphate; Cytidine triphosphate; Dihydroxyacetone phosphate; Glycerol 3-phosphate; Hydrogen Ion; LPA(22:5(4Z,7Z,10Z,13Z,16Z)/0:0); NAD; NADH; Osbondoyl-CoA; PA(22:5(4Z,7Z,10Z,13Z,16Z)/16:1(9Z)); PG(22:5(4Z,7Z,10Z,13Z,16Z)/16:1(9Z)); PGP(22:5(4Z,7Z,10Z,13Z,16Z)/16:1(9Z)); Palmitoleyl-CoA; Phosphate; Pyrophosphate; Water